# Teichoic acid biosynthesis - Escherichia coli NA114 (UPEC)
KEGG pathway ena00552
Organism: Escherichia coli NA114 (UPEC) (Prokaryotes > Bacteria > Enterobacteria > Escherichia)
Projected from a reference pathway through KEGG orthologs, so not all of it need apply to this organism.
Class: Metabolism > Glycan biosynthesis and metabolism

Teichoic acids (TAs) are a class of cell surface glycopolymers found in the cell wall of Gram-positive bacteria. They are anionic polymers consisting of glycerol phosphate (GroP) or ribitol phosphate (RboP) repeat units linked by phosphodiester bonds. There are two types of teichoic acids: wall teichoic acid (WTA), which is attached to peptidoglycan by a disaccharide linkage unit, and lipoteichoic acid (LTA), which is attached to the plasma membrane by the Glc-DAG anchor. The repat units of both WTA and LTA may further be modified by glycosyl residues and/or D-alanine esters, generating structural variations.

## Reactions
- di-trans,poly-cis-Undecaprenyl diphosphate => di-trans,poly-cis-Undecaprenyl phosphate. di-trans,poly-cis-Undecaprenyl diphosphate + H2O <=> di-trans,poly-cis-Undecaprenyl phosphate + Orthophosphate (R05627, EC 3.6.1.27). Catalysed by undecaprenyl-diphosphatase: bacA (ECNA114_3150); undecaprenyl-diphosphatase: ybjG (ECNA114_0783).
- UDP-N-acetyl-D-glucosamine + di-trans,poly-cis-Undecaprenyl phosphate => N-Acetyl-alpha-D-glucosaminyl-diphospho-ditrans,octacis-undecaprenol. UDP-N-acetyl-D-glucosamine + di-trans,poly-cis-Undecaprenyl phosphate <=> N-Acetyl-alpha-D-glucosaminyl-diphospho-ditrans,octacis-undecaprenol + UMP (R12859, EC 2.7.8.33). Catalysed by UDP-GlcNAc:undecaprenyl-phosphate/decaprenyl-phosphate GlcNAc-1-phosphate transferase: rfe (ECNA114_3922).
